Vitamin B2 metabolism in Prevotella intermedia 17
Subsystem of AGORA 1.03 Prevotella intermedia 17, a genome-scale metabolic model of Prevotella intermedia 17. It holds 15 reactions and 15 genes.

reaction | equation | compartment | EC | gene rule | PMID
3,4-Dihydroxy-2-butanone-4-phosphate synthase | D-ribulose 5-phosphate(2-) → 3,4-dihydroxy-2-butanone 4-phosphate + Formate + H+ | cytosol | 4.1.99.12 | 246198.10.peg.2436 | -
riboflavin synthase | 4-(1-D-Ribitylamino)-5-aminouracil + 3,4-dihydroxy-2-butanone 4-phosphate → 6,7-Dimethyl-8-(1-D-ribityl)lumazine + 2 H2O + phosphate | cytosol | 2.5.1.78, 2.5.1.9 | 246198.10.peg.277 | -
riboflavin synthase | 2 6,7-Dimethyl-8-(1-D-ribityl)lumazine → 4-(1-D-Ribitylamino)-5-aminouracil + Riboflavin | cytosol | 2.5.1.9 | 246198.10.peg.1873 | -
flavin reductase (NAD) | H+ + NADH + Riboflavin → NAD+ + Reduced riboflavin | cytosol | 1.5.1.36, 1.5.1.41 | g.26179.CDS.1521 | -
Riboflavin Kinase | ATP + Riboflavin → ADP + FMN + H+ | cytosol | 2.7.1.26 | 246198.10.peg.938 | -
FMN Adenylyltransferase | ATP + FMN + H+ → FAD + Diphosphate | cytosol | 2.7.7.2 | 246198.10.peg.938 | -
Ferroxidase | 4 Fe2+ + 4 H+ + O2 → 4 Fe3+ + 2 H2O | cytosol | 1.16.3.1 | g.26179.CDS.2441 | -
GTP cyclohydrolase II | GTP + 3 H2O → 2,5-Diamino-6-hydroxy-4-(5-phosphoribosylamino)-pyrimidine + Formate + 2 H+ + Diphosphate | cytosol | - | g.26179.CDS.2200 | -
diaminohydroxyphosphoribosylaminopyrimidine deaminase | 2,5-Diamino-6-hydroxy-4-(5-phosphoribosylamino)-pyrimidine + H2O + H+ → 5-Amino-6-(5-phosphoribosylamino)uracil + Ammonium | cytosol | - | ((g.26179.CDS.1577) and (g.26179.CDS.1577)) or ((g.26179.CDS.1661)) | -
5-amino-6-(5-phosphoribosylamino)uracil reductase | 5-Amino-6-(5-phosphoribosylamino)uracil + H+ + NADPH → 5-Amino-6-(5-phosphoribitylamino)uracil + NADP+ | cytosol | 1.1.1.193 | 246198.10.peg.1114 | -
pyrimidine phosphatase | 5-Amino-6-(5-phosphoribitylamino)uracil + H2O → 4-(1-D-Ribitylamino)-5-aminouracil + phosphate | cytosol | 3.1.3.-, 3.1.3.104 | unknown gene | -
GTP cyclohydrolase II (25drapp) | GTP + 3 H2O → 2,5-Diamino-6-(ribosylamino)-4-(3H)-pyrimidinone 5-phosphate + Formate + 2 H+ + Diphosphate | cytosol | 3.5.4.25 | 246198.10.peg.2436 | -
diaminohydroxyphosphoribosylaminopryrimidine deaminase (25drapp) | 2,5-Diamino-6-(ribosylamino)-4-(3H)-pyrimidinone 5-phosphate + H2O + H+ → 5-Amino-6-(5-phosphoribosylamino)uracil + Ammonium | cytosol | 3.5.4.26 | 246198.10.peg.1114 | -
GTP diphosphokinase | ATP + GTP → AMP + Guanosine 3-diphosphate 5-triphosphate + H+ | cytosol | 2.7.6.5 | ((g.26179.CDS.627)) or ((g.26179.CDS.154)) | -
5-Nucleotidase (dTMP) | H2O + NMN → phosphate + N-Ribosylnicotinamide | cytosol | 3.1.3.35, 3.1.3.5, 3.1.3.89 | g.26179.CDS.1460 or g.26179.CDS.1644 or g.26179.CDS.1192 | -

Genes: 246198.10.peg.1114, 246198.10.peg.2436, g.26179.CDS.1577, g.26179.CDS.1661, g.26179.CDS.2441, g.26179.CDS.1521, 246198.10.peg.938, g.26179.CDS.2200, g.26179.CDS.627, g.26179.CDS.154, g.26179.CDS.1460, g.26179.CDS.1644, g.26179.CDS.1192, 246198.10.peg.277, 246198.10.peg.1873